Glycerophospholipid Metabolism in Shigella dysenteriae Sd197 (genome 300267.13) (part 1 of 2)
Subsystem of BiGGr 300267_13, a genome-scale metabolic model of Shigella dysenteriae Sd197 (genome 300267.13). It holds 246 reactions and 27 genes.

1. Glycerophosphodiester phosphodiesterase (Glycerophosphocholine), EC 3.1.4.2, 3.1.4.46
   choline alfoscerate + H2O => choline + sn-glycerol 3-phosphate(2-) + hydron  (cytosol)
   Genes: FGGLJMMG_03916
   Rhea 16061

2. Phosphatidylglycerol synthase (n-C18:0)
   CDP-1,2-dioctadecanoylglycerol + sn-glycerol 3-phosphate(2-) => Phosphatidylglycerophosphate (dioctadecanoyl, n-C18:0) + cytidine 5'-monophosphate(2-) + hydron  (cytosol)
   Genes: FGGLJMMG_01196

3. Phosphatidylglycerol phosphate phosphatase (n-C18:0)
   Phosphatidylglycerophosphate (dioctadecanoyl, n-C18:0) + H2O => Phosphatidylglycerol (dioctadecanoyl, n-C18:0) + phosphate  (cytosol)
   Genes: FGGLJMMG_00335 or FGGLJMMG_01459

4. Lysophospholipase L2 (acyltransferase, 2-acyl-glycerophosphoglycerol, n-C18:0)
   2-Acyl-sn-glycero-3-phosphoglycerol (n-C18:0) + Phosphatidylglycerol (dioctadecanoyl, n-C18:0) => Acyl phosphatidylglycerol (n-C18:0) + sn-glycero-3-phosphoglycerol(1-)  (cytosol)
   Genes: FGGLJMMG_04254

5. Glycerophosphodiester phosphodiesterase (Glycerophosphoglycerol), EC 3.1.4.46
   sn-glycero-3-phosphoglycerol(1-) + H2O => sn-glycerol 3-phosphate(2-) + glycerol + hydron  (cytosol)
   Genes: FGGLJMMG_03916
   Rhea 29907

6. Glycerol-3-phosphate acyltransferase (C14:1)
   Cis-tetradec-7-enoyl-[acyl-carrier protein] (n-C14:1) + sn-glycerol 3-phosphate(2-) => 1-tetradec-7-enoyl-sn-glycerol 3-phosphate + Acyl carrier protein  (cytosol)
   Genes: FGGLJMMG_02245 and FGGLJMMG_04927

7. 1-tetradec-7-enoyl-sn-glycerol 3-phosphate O-acyltransferase (n-C14:1)
   1-tetradec-7-enoyl-sn-glycerol 3-phosphate + Cis-tetradec-7-enoyl-[acyl-carrier protein] (n-C14:1) => Acyl carrier protein + 1,2-ditetradec-7-enoyl-sn-glycerol 3-phosphate  (cytosol)
   Genes: FGGLJMMG_03516

8. CDP-diacylglycerol synthetase (n-C14:1)
   1,2-ditetradec-7-enoyl-sn-glycerol 3-phosphate + CTP(4-) + hydron => CDP-1,2-ditetradec-7-enoylglycerol + diphosphate(3-)  (cytosol)
   Genes: FGGLJMMG_00201

9. CDP-Diacylglycerol pyrophostatase (n-C14:1)
   CDP-1,2-ditetradec-7-enoylglycerol + H2O => 1,2-ditetradec-7-enoyl-sn-glycerol 3-phosphate + cytidine 5'-monophosphate(2-) + 2 hydron  (cytosol)
   Genes: FGGLJMMG_04160

10. Phosphatidate phosphatase (n-C14:1)
   1,2-ditetradec-7-enoyl-sn-glycerol 3-phosphate + H2O => 1,2-di-(7Z-tetradecenoyl)-sn-glycerol + phosphate  (cytosol)
   Genes: FGGLJMMG_01459

11. Diacylglycerol kinase (n-C14:1)
   1,2-di-(7Z-tetradecenoyl)-sn-glycerol + ATP(4-) => 1,2-ditetradec-7-enoyl-sn-glycerol 3-phosphate + ADP(3-) + hydron  (cytosol)
   Genes: FGGLJMMG_04926

12. CDP-diacylglycerol synthetase (n-C16:0), EC 2.7.7.41
   CTP(4-) + hydron + 1,2-dihexadecanoyl-sn-glycerol-3-phosphate(2-) => CDP-dipalmitoyl-sn-glycerol(2-) + diphosphate(3-)  (cytosol)
   Genes: FGGLJMMG_00201

13. CDP-Diacylglycerol pyrophostatase (n-C16:0), EC 3.6.1.26
   CDP-dipalmitoyl-sn-glycerol(2-) + H2O => cytidine 5'-monophosphate(2-) + 2 hydron + 1,2-dihexadecanoyl-sn-glycerol-3-phosphate(2-)  (cytosol)
   Genes: FGGLJMMG_04160

14. CDP-diacylglycerol synthetase (n-C16:1)
   1,2-dihexadec-9-enoyl-sn-glycerol 3-phosphate + CTP(4-) + hydron => CDP-1,2-dihexadec-9-enoylglycerol + diphosphate(3-)  (cytosol)
   Genes: FGGLJMMG_00201

15. CDP-Diacylglycerol pyrophostatase (n-C16:1)
   CDP-1,2-dihexadec-9-enoylglycerol + H2O => 1,2-dihexadec-9-enoyl-sn-glycerol 3-phosphate + cytidine 5'-monophosphate(2-) + 2 hydron  (cytosol)
   Genes: FGGLJMMG_04160

16. Phosphatidate phosphatase (n-C16:1)
   1,2-dihexadec-9-enoyl-sn-glycerol 3-phosphate + H2O => 1,2-di-palmitoleoyl-2-sn-glycerol + phosphate  (cytosol)
   Genes: FGGLJMMG_01459

17. Diacylglycerol kinase (n-C16:1)
   1,2-di-palmitoleoyl-2-sn-glycerol + ATP(4-) => 1,2-dihexadec-9-enoyl-sn-glycerol 3-phosphate + ADP(3-) + hydron  (cytosol)
   Genes: FGGLJMMG_04926

18. CDP-diacylglycerol synthetase (n-C18:1)
   1,2-dioctadec-11-enoyl-sn-glycerol 3-phosphate + CTP(4-) + hydron => CDP-1,2-dioctadec-11-enoylglycerol + diphosphate(3-)  (cytosol)
   Genes: FGGLJMMG_00201

19. CDP-Diacylglycerol pyrophostatase (n-C18:1)
   CDP-1,2-dioctadec-11-enoylglycerol + H2O => 1,2-dioctadec-11-enoyl-sn-glycerol 3-phosphate + cytidine 5'-monophosphate(2-) + 2 hydron  (cytosol)
   Genes: FGGLJMMG_04160

20. Phosphatidate phosphatase (n-C18:1)
   1,2-dioctadec-11-enoyl-sn-glycerol 3-phosphate + H2O => 1,2-di-[(11Z)-octadecenoyl]glycerol + phosphate  (cytosol)
   Genes: FGGLJMMG_01459

21. Diacylglycerol kinase (n-C18:1)
   1,2-di-[(11Z)-octadecenoyl]glycerol + ATP(4-) => 1,2-dioctadec-11-enoyl-sn-glycerol 3-phosphate + ADP(3-) + hydron  (cytosol)
   Genes: FGGLJMMG_04926

22. CDP-diacylglycerol synthetase (n-C14:0)
   CTP(4-) + hydron + 1,2-dimyrsitoylphosphatidate(2-) => CDP-1,2-ditetradecanoylglycerol + diphosphate(3-)  (cytosol)
   Genes: FGGLJMMG_00201

23. Phosphatidylserine syntase (n-C14:0)
   CDP-1,2-ditetradecanoylglycerol + L-serine => Phosphatidylserine (ditetradecanoyl, n-C14:0) + cytidine 5'-monophosphate(2-) + hydron  (cytosol)
   Genes: FGGLJMMG_03105

24. Phosphatidylserine decarboxylase (n-C14:0)
   Phosphatidylserine (ditetradecanoyl, n-C14:0) + hydron => Phosphatidylethanolamine (ditetradecanoyl, n-C14:0) + CO2  (cytosol)
   Genes: FGGLJMMG_04817

25. CDP-diacylglycerol synthetase (n-C18:0)
   1,2-dioctadecanoyl-sn-glycerol 3-phosphate + CTP(4-) + hydron => CDP-1,2-dioctadecanoylglycerol + diphosphate(3-)  (cytosol)
   Genes: FGGLJMMG_00201

26. Phosphatidylserine syntase (n-C18:0)
   CDP-1,2-dioctadecanoylglycerol + L-serine => Phosphatidylserine (dioctadecanoyl, n-C18:0) + cytidine 5'-monophosphate(2-) + hydron  (cytosol)
   Genes: FGGLJMMG_03105

27. Phosphatidylserine decarboxylase (n-C18:0)
   Phosphatidylserine (dioctadecanoyl, n-C18:0) + hydron => CO2 + 1,2-distearoylphosphatidylethanolamine zwitterion  (cytosol)
   Genes: FGGLJMMG_04817

28. aldose reductase (acetol)
   hydroxyacetone + hydron + NADH(2-) => (R)-propane-1,2-diol + NAD(1-)  (cytosol)
   Genes: FGGLJMMG_04110

29. Phosphatidylserine decarboxylase (n-C16:0)
   Phosphatidylserine (dihexadecanoyl, n-C16:0) + hydron => CO2 + 1,2-dihexadecanoyl-sn-glycero-3-phosphoethanolamine zwitterion  (cytosol)
   Genes: FGGLJMMG_04817

30. Phosphatidylserine decarboxylase (n-C16:1)
   Phosphatidylserine (dihexadec-9-enoyl, n-C16:1) + hydron => Phosphatidylethanolamine (dihexadec-9enoyl, n-C16:1) + CO2  (cytosol)
   Genes: FGGLJMMG_04817

31. Cyclopropane fatty acid synthase (Phosphatidylethanolamine, n-C16:0)
   Phosphatidylethanolamine (dihexadec-9enoyl, n-C16:1) + 2 (S)-S-adenosyl-L-methionine => Cyclopropane phosphatidylethanolamine (dihexadec-9,10-cyclo-anoyl, n-C16:0 cyclo) + 2 S-adenosyl-L-homocysteine zwitterion + 2 hydron  (cytosol)
   Genes: FGGLJMMG_02062

32. Phosphatidylserine decarboxylase (n-C14:1)
   Phosphatidylserine (ditetradec-7-enoyl, n-C14:1) + hydron => Phosphatidylethanolamine (ditetradec-7-enoyl, n-C14:1) + CO2  (cytosol)
   Genes: FGGLJMMG_04817

33. Phosphatidylserine decarboxylase (n-C12:0)
   Phosphatidylserine (didodecanoyl, n-C12:0) + hydron => Phosphatidylethanolamine (didodecanoyl, n-C12:0) + CO2  (cytosol)
   Genes: FGGLJMMG_04817

34. CDP-diacylglycerol synthetase (n-C12:0)
   1,2-didodecanoyl-sn-glycerol 3-phosphate + CTP(4-) + hydron => CDP-1,2-didodecanoylglycerol + diphosphate(3-)  (cytosol)
   Genes: (FGGLJMMG_01941 and FGGLJMMG_01942) and FGGLJMMG_01943

35. Phosphatidylglycerol synthase (n-C12:0)
   CDP-1,2-didodecanoylglycerol + sn-glycerol 3-phosphate(2-) => Phosphatidylglycerophosphate (didodecanoyl, n-C12:0) + cytidine 5'-monophosphate(2-) + hydron  (cytosol)
   Genes: FGGLJMMG_01196

36. Phosphatidylglycerol phosphate phosphatase (n-C14:0)
   Phosphatidylglycerophosphate (didodecanoyl, n-C12:0) + H2O => Phosphatidylglycerol (didodecanoyl, n-C12:0) + phosphate  (cytosol)
   Genes: FGGLJMMG_00335 or FGGLJMMG_01459

37. Lysophospholipase L2 (acyltransferase, 2-acyl-glycerophosphoglycerol, n-C12:0)
   2-Acyl-sn-glycero-3-phosphoglycerol (n-C12:0) + Phosphatidylglycerol (didodecanoyl, n-C12:0) => Acyl phosphatidylglycerol (n-C12:0) + sn-glycero-3-phosphoglycerol(1-)  (cytosol)
   Genes: FGGLJMMG_04254

38. Lysophospholipase L2 (acyltransferase, 2-acyl-glycerophosphoethanolamine, n-C12:0)
   2-Acyl-sn-glycero-3-phosphoethanolamine (n-C12:0) + Phosphatidylglycerol (didodecanoyl, n-C12:0) => Acyl phosphatidylglycerol (n-C12:0) + glycerophosphatidylethanolamine  (cytosol)
   Genes: FGGLJMMG_04254

39. Glycerophosphodiester phosphodiesterase (Glycerophosphoethanolamine), EC 3.1.4.2, 3.1.4.46
   glycerophosphatidylethanolamine + H2O => ethanolaminium(1+) + sn-glycerol 3-phosphate(2-) + hydron  (cytosol)
   Genes: FGGLJMMG_03916

40. Glycerol-3-phosphate acyltransferase (C18:1)
   Cis-octadec-11-enoyl-[acyl-carrier protein] (n-C18:1) + sn-glycerol 3-phosphate(2-) => 1-octadec-11-enoyl-sn-glycerol 3-phosphate + Acyl carrier protein  (cytosol)
   Genes: FGGLJMMG_02245 and FGGLJMMG_04927

41. 1-octadec-7-enoyl-sn-glycerol 3-phosphate O-acyltransferase (n-C18:1)
   1-octadec-11-enoyl-sn-glycerol 3-phosphate + Cis-octadec-11-enoyl-[acyl-carrier protein] (n-C18:1) => Acyl carrier protein + 1,2-dioctadec-11-enoyl-sn-glycerol 3-phosphate  (cytosol)
   Genes: FGGLJMMG_03516

42. Phosphatidylglycerol synthase (n-C14:1)
   CDP-1,2-ditetradec-7-enoylglycerol + sn-glycerol 3-phosphate(2-) => Phosphatidylglycerophosphate (ditetradec-7-enoyl, n-C14:1) + cytidine 5'-monophosphate(2-) + hydron  (cytosol)
   Genes: FGGLJMMG_01196

43. Phosphatidylglycerol phosphate phosphatase (n-C14:1)
   Phosphatidylglycerophosphate (ditetradec-7-enoyl, n-C14:1) + H2O => Phosphatidylglycerol (ditetradec-7-enoyl, n-C14:1) + phosphate  (cytosol)
   Genes: FGGLJMMG_00335 or FGGLJMMG_01459

44. Lysophospholipase L2 (acyltransferase, 2-acyl-glycerophosphoglycerol, n-C14:1)
   2-Acyl-sn-glycero-3-phosphoglycerol (n-C14:1) + Phosphatidylglycerol (ditetradec-7-enoyl, n-C14:1) => Acyl phosphatidylglycerol (n-C14:1) + sn-glycero-3-phosphoglycerol(1-)  (cytosol)
   Genes: FGGLJMMG_04254

45. Lysophospholipase L2 (acyltransferase, 2-acyl-glycerophosphoethanolamine, n-C14:1)
   2-Acyl-sn-glycero-3-phosphoethanolamine (n-C14:1) + Phosphatidylglycerol (ditetradec-7-enoyl, n-C14:1) => Acyl phosphatidylglycerol (n-C14:1) + glycerophosphatidylethanolamine  (cytosol)
   Genes: FGGLJMMG_04254

46. Phosphatidylserine decarboxylase (n-C18:1)
   Phosphatidylserine (dioctadec-11-enoyl, n-C18:1) + hydron => Phosphatidylethanolamine (dioctadec-11-enoyl, n-C18:1) + CO2  (cytosol)
   Genes: FGGLJMMG_04817

47. Cyclopropane fatty acid synthase (Phosphatidylethanolamine, n-C18:0)
   Phosphatidylethanolamine (dioctadec-11-enoyl, n-C18:1) + 2 (S)-S-adenosyl-L-methionine => Cyclopropane phosphatidylethanolamine (dioctadec-11,12-cyclo-anoyl, n-C18:0 cyclo) + 2 S-adenosyl-L-homocysteine zwitterion + 2 hydron  (cytosol)
   Genes: FGGLJMMG_02062

48. Acyl-(acyl carrier protein):phosphate acyltransferase (C14:0)
   Myristoyl-ACP (n-C14:0ACP) + hydron + phosphate => Acyl carrier protein + Tetradecanoyl-phosphate (n-C14:0)  (cytosol)
   Genes: FGGLJMMG_02245 and FGGLJMMG_02249

49. Acyl-phosphate:glycerol-3-phosphate acyltransferase (C14:0)
   Tetradecanoyl-phosphate (n-C14:0) + sn-glycerol 3-phosphate(2-) => 1-tetradecanoyl-sn-glycerol 3-phosphate + hydron + phosphate  (cytosol)
   Genes: FGGLJMMG_03540

50. 1-tetradecanoyl-sn-glycerol 3-phosphate O-acyltransferase (n-C14:0)
   1-tetradecanoyl-sn-glycerol 3-phosphate + Myristoyl-ACP (n-C14:0ACP) => Acyl carrier protein + 1,2-dimyrsitoylphosphatidate(2-)  (cytosol)
   Genes: FGGLJMMG_03516

51. Phosphatidate phosphatase (n-C14:0)
   H2O + 1,2-dimyrsitoylphosphatidate(2-) => 1,2 ditetradecanoylglycerol + phosphate  (cytosol)
   Genes: FGGLJMMG_01459

52. diacylglycerol kinase (n-C14:0)
   1,2 ditetradecanoylglycerol + ATP(4-) => ADP(3-) + hydron + 1,2-dimyrsitoylphosphatidate(2-)  (cytosol)
   Genes: FGGLJMMG_04926

53. Acyl-(acyl carrier protein):phosphate acyltransferase (C14:1)
   Cis-tetradec-7-enoyl-[acyl-carrier protein] (n-C14:1) + hydron + phosphate => Acyl carrier protein + Tetradecanoyl-phosphate (n-C14:1)  (cytosol)
   Genes: FGGLJMMG_02245 and FGGLJMMG_02249

54. Acyl-phosphate:glycerol-3-phosphate acyltransferase (C14:1)
   Tetradecanoyl-phosphate (n-C14:1) + sn-glycerol 3-phosphate(2-) => 1-tetradec-7-enoyl-sn-glycerol 3-phosphate + hydron + phosphate  (cytosol)
   Genes: FGGLJMMG_03540

55. Acyl-(acyl carrier protein):phosphate acyltransferase (C16:1)
   Cis-hexadec-9-enoyl-[acyl-carrier protein] (n-C16:1) + hydron + phosphate => Acyl carrier protein + Hexadecanoyl-phosphate (n-C16:1)  (cytosol)
   Genes: FGGLJMMG_02245 and FGGLJMMG_02249

56. Acyl-phosphate:glycerol-3-phosphate acyltransferase (C16:1)
   Hexadecanoyl-phosphate (n-C16:1) + sn-glycerol 3-phosphate(2-) => 1-hexadec-9-enoyl-sn-glycerol 3-phosphate + hydron + phosphate  (cytosol)
   Genes: FGGLJMMG_03540

57. 1-hexadec-7-enoyl-sn-glycerol 3-phosphate O-acyltransferase (n-C16:1)
   1-hexadec-9-enoyl-sn-glycerol 3-phosphate + Cis-hexadec-9-enoyl-[acyl-carrier protein] (n-C16:1) => Acyl carrier protein + 1,2-dihexadec-9-enoyl-sn-glycerol 3-phosphate  (cytosol)
   Genes: FGGLJMMG_03516

58. Acyl-(acyl carrier protein):phosphate acyltransferase (C18:0)
   Octadecanoyl-ACP (n-C18:0ACP) + hydron + phosphate => Acyl carrier protein + Octadecanoyl-phosphate (n-C18:0)  (cytosol)
   Genes: FGGLJMMG_02245 and FGGLJMMG_02249

59. Acyl-phosphate:glycerol-3-phosphate acyltransferase (C18:0)
   Octadecanoyl-phosphate (n-C18:0) + sn-glycerol 3-phosphate(2-) => 1-stearoyl-sn-glycero-3-phosphate(2-) + hydron + phosphate  (cytosol)
   Genes: FGGLJMMG_03540

60. 1-octadecanoyl-sn-glycerol 3-phosphate O-acyltransferase (n-C18:0)
   1-stearoyl-sn-glycero-3-phosphate(2-) + Octadecanoyl-ACP (n-C18:0ACP) => Acyl carrier protein + 1,2-dioctadecanoyl-sn-glycerol 3-phosphate  (cytosol)
   Genes: FGGLJMMG_03516

61. Phosphatidate phosphatase (n-C18:0)
   1,2-dioctadecanoyl-sn-glycerol 3-phosphate + H2O => 1,2-dioctadecanoyl-sn-glycerol + phosphate  (cytosol)
   Genes: FGGLJMMG_01459

62. Diacylglycerol kinase (n-C18:0)
   1,2-dioctadecanoyl-sn-glycerol + ATP(4-) => 1,2-dioctadecanoyl-sn-glycerol 3-phosphate + ADP(3-) + hydron  (cytosol)
   Genes: FGGLJMMG_04926

63. Acyl-(acyl carrier protein):phosphate acyltransferase (C12:0)
   Dodecanoyl-ACP (n-C12:0ACP) + hydron + phosphate => Acyl carrier protein + Dodecanoly-phosphate (n-C12:0)  (cytosol)
   Genes: FGGLJMMG_02245 and FGGLJMMG_02249

64. Acyl-phosphate:glycerol-3-phosphate acyltransferase (C12:0)
   Dodecanoly-phosphate (n-C12:0) + sn-glycerol 3-phosphate(2-) => 1-lauroyl-sn-glycerol 3-phosphate(2-) + hydron + phosphate  (cytosol)
   Genes: FGGLJMMG_03540

65. 1-tetradecanoyl-sn-glycerol 3-phosphate O-acyltransferase (n-C12:0)
   1-lauroyl-sn-glycerol 3-phosphate(2-) + Dodecanoyl-ACP (n-C12:0ACP) => Acyl carrier protein + 1,2-didodecanoyl-sn-glycerol 3-phosphate  (cytosol)
   Genes: FGGLJMMG_03516

66. Phosphatidate phosphatase (n-C12:0)
   1,2-didodecanoyl-sn-glycerol 3-phosphate + H2O => 1,2-dilauroyl-sn-glycerol + phosphate  (cytosol)
   Genes: FGGLJMMG_01459

67. Diacylglycerol kinase (n-C12:0)
   1,2-dilauroyl-sn-glycerol + ATP(4-) => 1,2-didodecanoyl-sn-glycerol 3-phosphate + ADP(3-) + hydron  (cytosol)
   Genes: FGGLJMMG_04926

68. Acyl-(acyl carrier protein):phosphate acyltransferase (C16:0)
   Palmitoyl-ACP (n-C16:0ACP) + hydron + phosphate => Acyl carrier protein + Hexadecanoyl-phosphate (n-C16:0)  (cytosol)
   Genes: FGGLJMMG_02245 and FGGLJMMG_02249

69. Acylphosphatase (C16:0)
   Hexadecanoyl-phosphate (n-C16:0) + H2O => 2 hydron + hexadecanoate + phosphate  (cytosol)
   Genes: FGGLJMMG_01003

70. Acyl-(acyl carrier protein):phosphate acyltransferase (C18:1)
   Cis-octadec-11-enoyl-[acyl-carrier protein] (n-C18:1) + hydron + phosphate => Acyl carrier protein + Octadecanoyl-phosphate (n-C18:1)  (cytosol)
   Genes: FGGLJMMG_02245 and FGGLJMMG_02249

71. Acyl-phosphate:glycerol-3-phosphate acyltransferase (C18:1)
   Octadecanoyl-phosphate (n-C18:1) + sn-glycerol 3-phosphate(2-) => 1-octadec-11-enoyl-sn-glycerol 3-phosphate + hydron + phosphate  (cytosol)
   Genes: FGGLJMMG_03540

72. Acylphosphatase (C18:1)
   Octadecanoyl-phosphate (n-C18:1) + H2O => 2 hydron + oleate + phosphate  (cytosol)
   Genes: FGGLJMMG_01003

73. 2-acyl-glycerophospho-glycerol acyltransferase (n-C18:1)
   2-Acyl-sn-glycero-3-phosphoglycerol (n-C18:1) + ATP(4-) + oleate => Phosphatidylglycerol (dioctadec-11-enoyl, n-C18:1) + adenosine 5'-monophosphate(2-) + diphosphate(3-)  (cytosol)
   Genes: FGGLJMMG_03346

74. Lysophospholipase L2 (acyltransferase, 2-acyl-glycerophosphoglycerol, n-C18:1)
   2-Acyl-sn-glycero-3-phosphoglycerol (n-C18:1) + Phosphatidylglycerol (dioctadec-11-enoyl, n-C18:1) => Acyl phosphatidylglycerol (n-C18:1) + sn-glycero-3-phosphoglycerol(1-)  (cytosol)
   Genes: FGGLJMMG_04254

75. Lysophospholipase L2 (acyltransferase, 2-acyl-glycerophosphoethanolamine, n-C18:1)
   2-Acyl-sn-glycero-3-phosphoethanolamine (n-C18:1) + Phosphatidylglycerol (dioctadec-11-enoyl, n-C18:1) => Acyl phosphatidylglycerol (n-C18:1) + glycerophosphatidylethanolamine  (cytosol)
   Genes: FGGLJMMG_04254

76. Cyclopropane fatty acid synthase (Phosphatidylglycerol, n-C18:0)
   Phosphatidylglycerol (dioctadec-11-enoyl, n-C18:1) + 2 (S)-S-adenosyl-L-methionine => Cyclopropane phosphatidylglycerol (dioctadec-11,12-cyclo-anoyl, n-C18:0 cyclo) + 2 S-adenosyl-L-homocysteine zwitterion + 2 hydron  (cytosol)
   Genes: FGGLJMMG_02062

77. 2-acyl-glycerophospho-ethanolamine acyltransferase (n-C18:1)
   2-Acyl-sn-glycero-3-phosphoethanolamine (n-C18:1) + ATP(4-) + oleate => Phosphatidylethanolamine (dioctadec-11-enoyl, n-C18:1) + adenosine 5'-monophosphate(2-) + diphosphate(3-)  (cytosol)
   Genes: FGGLJMMG_03346

78. 2-acyl-glycerophospho-ethanolamine acyltransferase (n-C16:0), EC 2.3.1.40
   2-hexadecanoyl-sn-glycero-3-phosphoethanolamine zwitterion + ATP(4-) + hexadecanoate => adenosine 5'-monophosphate(2-) + 1,2-dihexadecanoyl-sn-glycero-3-phosphoethanolamine zwitterion + diphosphate(3-)  (cytosol)
   Genes: FGGLJMMG_03346

79. 2-acyl-glycerophospho-glycerol acyltransferase (n-C16:0)
   2-Acyl-sn-glycero-3-phosphoglycerol (n-C16:0) + ATP(4-) + hexadecanoate => Phosphatidylglycerol (dihexadecanoyl, n-C16:0) + adenosine 5'-monophosphate(2-) + diphosphate(3-)  (cytosol)
   Genes: FGGLJMMG_03346

80. Lysophospholipase L2 (acyltransferase, 2-acyl-glycerophosphoglycerol, n-C16:0)
   2-Acyl-sn-glycero-3-phosphoglycerol (n-C16:0) + Phosphatidylglycerol (dihexadecanoyl, n-C16:0) => Acyl phosphatidylglycerol (n-C16:0) + sn-glycero-3-phosphoglycerol(1-)  (cytosol)
   Genes: FGGLJMMG_04254

81. Lysophospholipase L2 (acyltransferase, 2-acyl-glycerophosphoethanolamine, n-C16:0)
   2-hexadecanoyl-sn-glycero-3-phosphoethanolamine zwitterion + Phosphatidylglycerol (dihexadecanoyl, n-C16:0) => Acyl phosphatidylglycerol (n-C16:0) + glycerophosphatidylethanolamine  (cytosol)
   Genes: FGGLJMMG_04254

82. Acyl-phosphate:glycerol-3-phosphate acyltransferase (C16:0)
   Hexadecanoyl-phosphate (n-C16:0) + sn-glycerol 3-phosphate(2-) => 1-palmitoyl-sn-glycerol 3-phosphate(2-) + hydron + phosphate  (cytosol)
   Genes: FGGLJMMG_03540

83. 1-hexadecanoyl-sn-glycerol 3-phosphate O-acyltransferase (n-C16:0)
   1-palmitoyl-sn-glycerol 3-phosphate(2-) + Palmitoyl-ACP (n-C16:0ACP) => Acyl carrier protein + 1,2-dihexadecanoyl-sn-glycerol-3-phosphate(2-)  (cytosol)
   Genes: FGGLJMMG_03516

84. Phosphatidate phosphatase (n-C16:0), EC 3.1.3.4
   H2O + 1,2-dihexadecanoyl-sn-glycerol-3-phosphate(2-) => 1,2-dipalmitoyl-sn-glycerol + phosphate  (cytosol)
   Genes: FGGLJMMG_01459
   Rhea 43236

85. diacylglycerol kinase (n-C16:0), EC 2.7.1.107
   1,2-dipalmitoyl-sn-glycerol + ATP(4-) => ADP(3-) + hydron + 1,2-dihexadecanoyl-sn-glycerol-3-phosphate(2-)  (cytosol)
   Genes: FGGLJMMG_04926
   Rhea 63324

86. Acylphosphatase (C12:0)
   Dodecanoly-phosphate (n-C12:0) + H2O => dodecanoate + 2 hydron + phosphate  (cytosol)
   Genes: FGGLJMMG_01003

87. 2-acyl-glycerophospho-ethanolamine acyltransferase (n-C12:0)
   2-Acyl-sn-glycero-3-phosphoethanolamine (n-C12:0) + ATP(4-) + dodecanoate => Phosphatidylethanolamine (didodecanoyl, n-C12:0) + adenosine 5'-monophosphate(2-) + diphosphate(3-)  (cytosol)
   Genes: FGGLJMMG_03346

88. 2-acyl-glycerophospho-glycerol acyltransferase (n-C12:0)
   2-Acyl-sn-glycero-3-phosphoglycerol (n-C12:0) + ATP(4-) + dodecanoate => Phosphatidylglycerol (didodecanoyl, n-C12:0) + adenosine 5'-monophosphate(2-) + diphosphate(3-)  (cytosol)
   Genes: FGGLJMMG_03346

89. Acylphosphatase (C18:0)
   Octadecanoyl-phosphate (n-C18:0) + H2O => 2 hydron + octadecanoate + phosphate  (cytosol)
   Genes: FGGLJMMG_01003

90. 2-acyl-glycerophospho-glycerol acyltransferase (n-C18:0)
   2-Acyl-sn-glycero-3-phosphoglycerol (n-C18:0) + ATP(4-) + octadecanoate => Phosphatidylglycerol (dioctadecanoyl, n-C18:0) + adenosine 5'-monophosphate(2-) + diphosphate(3-)  (cytosol)
   Genes: FGGLJMMG_03346

91. Lysophospholipase L2 (acyltransferase, 2-acyl-glycerophosphoethanolamine, n-C18:0)
   2-octadecanoyl-sn-glycero-3-phosphoethanolamine + Phosphatidylglycerol (dioctadecanoyl, n-C18:0) => Acyl phosphatidylglycerol (n-C18:0) + glycerophosphatidylethanolamine  (cytosol)
   Genes: FGGLJMMG_04254

92. 2-acyl-glycerophospho-ethanolamine acyltransferase (n-C18:0), EC 2.3.1.40
   2-octadecanoyl-sn-glycero-3-phosphoethanolamine + ATP(4-) + octadecanoate => adenosine 5'-monophosphate(2-) + 1,2-distearoylphosphatidylethanolamine zwitterion + diphosphate(3-)  (cytosol)
   Genes: FGGLJMMG_03346

93. Acylphosphatase (C16:1)
   Hexadecanoyl-phosphate (n-C16:1) + H2O => 2 hydron + palmitoleate + phosphate  (cytosol)
   Genes: FGGLJMMG_01003

94. 2-acyl-glycerophospho-ethanolamine acyltransferase (n-C16:1)
   2-Acyl-sn-glycero-3-phosphoethanolamine (n-C16:1) + ATP(4-) + palmitoleate => Phosphatidylethanolamine (dihexadec-9enoyl, n-C16:1) + adenosine 5'-monophosphate(2-) + diphosphate(3-)  (cytosol)
   Genes: FGGLJMMG_03346

95. 2-acyl-glycerophospho-glycerol acyltransferase (n-C16:1)
   2-Acyl-sn-glycero-3-phosphoglycerol (n-C16:1) + ATP(4-) + palmitoleate => Phosphatidylglycerol (dihexadec-9-enoyl, n-C16:1) + adenosine 5'-monophosphate(2-) + diphosphate(3-)  (cytosol)
   Genes: FGGLJMMG_03346

96. Lysophospholipase L2 (acyltransferase, 2-acyl-glycerophosphoglycerol, n-C16:1)
   2-Acyl-sn-glycero-3-phosphoglycerol (n-C16:1) + Phosphatidylglycerol (dihexadec-9-enoyl, n-C16:1) => Acyl phosphatidylglycerol (n-C16:1) + sn-glycero-3-phosphoglycerol(1-)  (cytosol)
   Genes: FGGLJMMG_04254

97. Cyclopropane fatty acid synthase (Phosphatidylglycerol, n-C16:0)
   Phosphatidylglycerol (dihexadec-9-enoyl, n-C16:1) + 2 (S)-S-adenosyl-L-methionine => Cyclopropane phosphatidylglycerol (dihexadec-9,10-cyclo-anoyl, n-C16:0 cyclo) + 2 S-adenosyl-L-homocysteine zwitterion + 2 hydron  (cytosol)
   Genes: FGGLJMMG_02062

98. Lysophospholipase L2 (acyltransferase, 2-acyl-glycerophosphoethanolamine, n-C16:1)
   2-Acyl-sn-glycero-3-phosphoethanolamine (n-C16:1) + Phosphatidylglycerol (dihexadec-9-enoyl, n-C16:1) => Acyl phosphatidylglycerol (n-C16:1) + glycerophosphatidylethanolamine  (cytosol)
   Genes: FGGLJMMG_04254

99. Acylphosphatase (C14:1)
   Tetradecanoyl-phosphate (n-C14:1) + H2O => 2 hydron + phosphate + myristoleate  (cytosol)
   Genes: FGGLJMMG_01003

100. 2-acyl-glycerophospho-ethanolamine acyltransferase (n-C14:1)
   2-Acyl-sn-glycero-3-phosphoethanolamine (n-C14:1) + ATP(4-) + myristoleate => Phosphatidylethanolamine (ditetradec-7-enoyl, n-C14:1) + adenosine 5'-monophosphate(2-) + diphosphate(3-)  (cytosol)
   Genes: FGGLJMMG_03346

101. 2-acyl-glycerophospho-glycerol acyltransferase (n-C14:1)
   2-Acyl-sn-glycero-3-phosphoglycerol (n-C14:1) + ATP(4-) + myristoleate => Phosphatidylglycerol (ditetradec-7-enoyl, n-C14:1) + adenosine 5'-monophosphate(2-) + diphosphate(3-)  (cytosol)
   Genes: FGGLJMMG_03346

102. Acylphosphatase (C14:0)
   Tetradecanoyl-phosphate (n-C14:0) + H2O => 2 hydron + phosphate + tetradecanoate  (cytosol)
   Genes: FGGLJMMG_01003

103. 2-acyl-glycerophospho-ethanolamine acyltransferase (n-C14:0)
   PE(0:0/14:0) + ATP(4-) + tetradecanoate => Phosphatidylethanolamine (ditetradecanoyl, n-C14:0) + adenosine 5'-monophosphate(2-) + diphosphate(3-)  (cytosol)
   Genes: FGGLJMMG_03346

104. 2-acyl-glycerophospho-glycerol acyltransferase (n-C14:0)
   2-Acyl-sn-glycero-3-phosphoglycerol (n-C14:0) + ATP(4-) + tetradecanoate => Phosphatidylglycerol (ditetradecanoyl, n-C14:0) + adenosine 5'-monophosphate(2-) + diphosphate(3-)  (cytosol)
   Genes: FGGLJMMG_03346

105. Lysophospholipase L2 (acyltransferase, 2-acyl-glycerophosphoglycerol, n-C14:0)
   2-Acyl-sn-glycero-3-phosphoglycerol (n-C14:0) + Phosphatidylglycerol (ditetradecanoyl, n-C14:0) => Acyl phosphatidylglycerol (n-C14:0) + sn-glycero-3-phosphoglycerol(1-)  (cytosol)
   Genes: FGGLJMMG_04254

106. Lysophospholipase L2 (acyltransferase, 2-acyl-glycerophosphoethanolamine, n-C14:0)
   PE(0:0/14:0) + Phosphatidylglycerol (ditetradecanoyl, n-C14:0) => Acyl phosphatidylglycerol (n-C14:0) + glycerophosphatidylethanolamine  (cytosol)
   Genes: FGGLJMMG_04254

107. Glycerol-3-phosphate acyltransferase (C14:0)
   Myristoyl-ACP (n-C14:0ACP) + sn-glycerol 3-phosphate(2-) => 1-tetradecanoyl-sn-glycerol 3-phosphate + Acyl carrier protein  (cytosol)
   Genes: FGGLJMMG_02245 and FGGLJMMG_04927

108. Glycerol-3-phosphate acyltransferase (C16:0)
   Palmitoyl-ACP (n-C16:0ACP) + sn-glycerol 3-phosphate(2-) => 1-palmitoyl-sn-glycerol 3-phosphate(2-) + Acyl carrier protein  (cytosol)
   Genes: FGGLJMMG_02245 and FGGLJMMG_04927

109. Glycerol-3-phosphate acyltransferase (C16:1)
   Cis-hexadec-9-enoyl-[acyl-carrier protein] (n-C16:1) + sn-glycerol 3-phosphate(2-) => 1-hexadec-9-enoyl-sn-glycerol 3-phosphate + Acyl carrier protein  (cytosol)
   Genes: FGGLJMMG_02245 and FGGLJMMG_04927

110. Phosphatidylglycerol synthase (n-C16:0)
   CDP-dipalmitoyl-sn-glycerol(2-) + sn-glycerol 3-phosphate(2-) => Phosphatidylglycerophosphate (dihexadecanoyl, n-C16:0) + cytidine 5'-monophosphate(2-) + hydron  (cytosol)
   Genes: FGGLJMMG_01196

111. Phosphatidylglycerol phosphate phosphatase (n-C16:0)
   Phosphatidylglycerophosphate (dihexadecanoyl, n-C16:0) + H2O => Phosphatidylglycerol (dihexadecanoyl, n-C16:0) + phosphate  (cytosol)
   Genes: FGGLJMMG_00335 or FGGLJMMG_01459

112. Phosphatidylglycerol synthase (n-C16:1)
   CDP-1,2-dihexadec-9-enoylglycerol + sn-glycerol 3-phosphate(2-) => Phosphatidylglycerophosphate (dihexadec-9-enoyl, n-C16:1) + cytidine 5'-monophosphate(2-) + hydron  (cytosol)
   Genes: FGGLJMMG_01196

113. Phosphatidylglycerol phosphate phosphatase (n-C16:1)
   Phosphatidylglycerophosphate (dihexadec-9-enoyl, n-C16:1) + H2O => Phosphatidylglycerol (dihexadec-9-enoyl, n-C16:1) + phosphate  (cytosol)
   Genes: FGGLJMMG_00335 or FGGLJMMG_01459

114. Phosphatidylglycerol synthase (n-C14:0)
   CDP-1,2-ditetradecanoylglycerol + sn-glycerol 3-phosphate(2-) => Phosphatidylglycerophosphate (ditetradecanoyl, n-C14:0) + cytidine 5'-monophosphate(2-) + hydron  (cytosol)
   Genes: FGGLJMMG_01196

115. Phosphatidylglycerol phosphate phosphatase (n-C14:0)
   Phosphatidylglycerophosphate (ditetradecanoyl, n-C14:0) + H2O => Phosphatidylglycerol (ditetradecanoyl, n-C14:0) + phosphate  (cytosol)
   Genes: FGGLJMMG_00335 or FGGLJMMG_01459

116. Phosphatidylglycerol synthase (n-C18:1)
   CDP-1,2-dioctadec-11-enoylglycerol + sn-glycerol 3-phosphate(2-) => Phosphatidylglycerophosphate (dioctadec-11-enoyl, n-C18:1) + cytidine 5'-monophosphate(2-) + hydron  (cytosol)
   Genes: FGGLJMMG_01196

117. Phosphatidylglycerol phosphate phosphatase (n-C18:1)
   Phosphatidylglycerophosphate (dioctadec-11-enoyl, n-C18:1) + H2O => Phosphatidylglycerol (dioctadec-11-enoyl, n-C18:1) + phosphate  (cytosol)
   Genes: FGGLJMMG_01459 or FGGLJMMG_00335

118. Glycerol-3-phosphate acyltransferase (C18:0)
   Octadecanoyl-ACP (n-C18:0ACP) + sn-glycerol 3-phosphate(2-) => 1-stearoyl-sn-glycero-3-phosphate(2-) + Acyl carrier protein  (cytosol)
   Genes: FGGLJMMG_02245 and FGGLJMMG_04927

119. Glycerol-3-phosphate acyltransferase (C12:0)
   Dodecanoyl-ACP (n-C12:0ACP) + sn-glycerol 3-phosphate(2-) => 1-lauroyl-sn-glycerol 3-phosphate(2-) + Acyl carrier protein  (cytosol)
   Genes: FGGLJMMG_02245 and FGGLJMMG_04927

120. CDP-Diacylglycerol pyrophostatase (n-C12:0)
   CDP-1,2-didodecanoylglycerol + H2O => 1,2-didodecanoyl-sn-glycerol 3-phosphate + cytidine 5'-monophosphate(2-) + 2 hydron  (cytosol)
   Genes: FGGLJMMG_04160

121. Phosphatidylserine syntase (n-C12:0)
   CDP-1,2-didodecanoylglycerol + L-serine => Phosphatidylserine (didodecanoyl, n-C12:0) + cytidine 5'-monophosphate(2-) + hydron  (cytosol)
   Genes: FGGLJMMG_03105